Cell cycle - Caulobacter - Wolbachia endosymbiont of Zaprionus tsacasi
KEGG pathway wezt04112
Organism: Wolbachia endosymbiont of Zaprionus tsacasi (Prokaryotes > Bacteria > Alphaproteobacteria > Wolbachia)
Derived from the reference map by orthology, which does not show that the pathway is active here.
Only part of this genome's gene assignments is listed here.
Class: Cellular Processes > Cell growth and death

Genes:
- lon (R0F63_04920): ATP-dependent Lon protease [K01338; EC 3.4.21.53]
- clpP (R0F63_04930): ATP-dependent Clp protease, protease subunit [K01358; EC 3.4.21.92]
- dnaA (R0F63_03370): chromosomal replication initiator protein [K02313]
- murG (R0F63_04955): UDP-N-acetylglucosamine--N-acetylmuramyl-(pentapeptide) pyrophosphoryl-undecaprenol N-acetylglucosamine transferase [K02563; EC 2.4.1.227]
- ftsZ (R0F63_00370): cell division protein FtsZ [K03531]
- clpX (R0F63_04925): ATP-dependent Clp protease ATP-binding subunit ClpX [K03544]
- R0F63_05990: FtsW/RodA/SpoVE family cell cycle protein [K03588; EC 2.4.99.28]
- ftsA (R0F63_04155): cell division protein FtsA [K03590]
- rseP (R0F63_02205): regulator of sigma E protease [K11749; EC 3.4.24.-]
